AGORA 1.03 Klebsiella oxytoca KCTC 1686: Selenoamino acid metabolism
Organism: Klebsiella oxytoca KCTC 1686
3 reactions and 3 genes.

reaction | equation | compartment | EC | gene rule | PMID
SEAHCYSHYD: Se-Adenosylselenohomocysteine Hydrolase | H2O + Se-Adenosylselenohomocysteine → Adenosine + Selenohomocysteine | cytosol | 3.3.1.1 | g.23273.CDS.2777 | -
SELCYSTS: Selanocystathionine Beta-Synthase | Selenohomocysteine + L-serine → H2O + Selenocystathionine | cytosol | 4.2.1.22 | g.23273.CDS.6 | -
SELNPS: Selenophosphate Synthase | ATP + H2O + Selenide → AMP + phosphate + Selenophosphate | cytosol | 2.7.9.3 | g.23273.CDS.3137 | -

Genes: g.23273.CDS.2777, g.23273.CDS.6, g.23273.CDS.3137